One subsystem of AGORA2 Campylobacter jejuni subsp jejuni 129 258, a genome-scale metabolic model of Campylobacter jejuni subsp jejuni 129 258, version 2.01: 3 reactions and 4 genes.

1. NADPH protein-disulfide oxidoreductase
   NADP+ + Protein dithiol <=> H+ + NADPH + Protein disulfide  (cytosol)
   Genes: CJE1_RS06260

2. triphosphoribosyl-dephospho-CoA synthase
   ATP + Dephospho-CoA + H+ <=> Adenine + 2-(5-triphosphoribosyl)-3-dephospho-CoA  (cytosol)
   Genes: CJE1_RS04105 or WP_002858427.1

3. Peptide-methionine thioredoxin-disulfide S-oxidoreductase
   H2O + Peptide-L-methionine + Oxidized thioredoxin <=> Peptide-L-methionine (R)-S-oxide + Reduced thioredoxin  (cytosol)
   Genes: CJE1_RS05640

Subsystem: Others